Cysteine and methionine metabolism - Pseudoalteromonas translucida TAC125
KEGG pathway pha00270
Organism: Pseudoalteromonas translucida TAC125 (Prokaryotes > Bacteria > other Gammaproteobacteria > Pseudoalteromonas)
Derived from the reference map by orthology, which does not show that the pathway is active here.
Class: Metabolism > Amino acid metabolism

Methionine biosynthesis, aspartate => homoserine => methionine (module M00017, complete in this genome)
(1) L-Aspartate => 4-Phospho-L-aspartate. ATP + L-Aspartate <=> ADP + 4-Phospho-L-aspartate (R00480, EC 2.7.2.4). Catalysed by aspartate kinase: lysC (PSHAa0533), lysC (PSHAa1250); bifunctional aspartokinase / homoserine dehydrogenase 1: thrA (PSHAa2379); bifunctional aspartokinase / homoserine dehydrogenase 2: metL (PSHAa2722).
(2) 4-Phospho-L-aspartate => L-Aspartate 4-semialdehyde. L-Aspartate 4-semialdehyde + Orthophosphate + NADP+ <=> 4-Phospho-L-aspartate + NADPH + H+ (R02291, EC 1.2.1.11). Catalysed by aspartate-semialdehyde dehydrogenase: asd (PSHAb0528), asd (PSHAa2078).
(3) L-Aspartate 4-semialdehyde <=> L-Homoserine. L-Homoserine + NAD+ <=> L-Aspartate 4-semialdehyde + NADH + H+ (R01773, EC 1.1.1.3). Catalysed by bifunctional aspartokinase / homoserine dehydrogenase 1: thrA; bifunctional aspartokinase / homoserine dehydrogenase 2: metL. Alternatively: L-Homoserine + NADP+ <=> L-Aspartate 4-semialdehyde + NADPH + H+ (R01775, EC 1.1.1.3). Catalysed by bifunctional aspartokinase / homoserine dehydrogenase 1: thrA; bifunctional aspartokinase / homoserine dehydrogenase 2: metL.
(4) L-Homoserine <=> O-Succinyl-L-homoserine. Succinyl-CoA + L-Homoserine <=> CoA + O-Succinyl-L-homoserine (R01777, EC 2.3.1.46). Catalysed by homoserine O-acetyltransferase/O-succinyltransferase: metX (PSHAa2945); homoserine O-succinyltransferase/O-acetyltransferase: metA (PSHAa2224).
(5) O-Succinyl-L-homoserine => L-Cystathionine. O-Succinyl-L-homoserine + L-Cysteine <=> L-Cystathionine + Succinate (R03260, EC 2.5.1.48). Catalysed by cystathionine gamma-synthase: metB (PSHAa2723).
(6) From the product of step 3: L-Homoserine => O-Phospho-L-homoserine. ATP + L-Homoserine <=> ADP + O-Phospho-L-homoserine (R01771, EC 2.7.1.39). Catalysed by homoserine kinase: thrB (PSHAa2378).
(7) O-Phospho-L-homoserine => L-Cystathionine. Reaction R13363. No gene is listed for this step.
(8) L-Cystathionine => L-Homocysteine. L-Cystathionine + H2O <=> L-Homocysteine + Ammonia + Pyruvate (R01286, EC 4.4.1.13). Catalysed by cysteine-S-conjugate beta-lyase: metC (PSHAa1925).
(9) L-Homocysteine => L-Methionine. 5-Methyltetrahydrofolate + L-Homocysteine <=> Tetrahydrofolate + L-Methionine (R00946, EC 2.1.1.13). Catalysed by 5-methyltetrahydrofolate--homocysteine methyltransferase: PSHAa2222, PSHAa2223. Alternatively: 5-Methyltetrahydropteroyltri-L-glutamate + L-Homocysteine <=> Tetrahydropteroyltri-L-glutamate + L-Methionine (R04405, EC 2.1.1.14). Catalysed by 5-methyltetrahydropteroyltriglutamate--homocysteine methyltransferase: metE (PSHAa1470).

Cysteine biosynthesis, serine => cysteine (module M00021, complete in this genome)
(1) L-Serine <=> O-Acetyl-L-serine. L-Serine + Acetyl-CoA <=> O-Acetyl-L-serine + CoA (R00586, EC 2.3.1.30). Catalysed by serine O-acetyltransferase: cysE (PSHAa0645).
(2) O-Acetyl-L-serine + Hydrogen sulfide => L-Cysteine. O-Acetyl-L-serine + Hydrogen sulfide <=> L-Cysteine + Acetate (R00897, EC 2.5.1.47). Catalysed by cysteine synthase: cysK (PSHAa1918).

Further reactions
- L-Methionine => S-Adenosyl-L-methionine. Orthophosphate + Diphosphate + S-Adenosyl-L-methionine <=> ATP + L-Methionine + H2O (R00177, EC 2.5.1.6). Catalysed by S-adenosylmethionine synthetase: metK (PSHAa0670).
- S-Adenosyl-L-methionine => S-Adenosylmethioninamine. S-Adenosyl-L-methionine + H+ <=> S-Adenosylmethioninamine + CO2 (R00178, EC 4.1.1.50). Catalysed by S-adenosylmethionine decarboxylase: speD (PSHAa0199).
- S-Adenosylmethioninamine => 5'-Methylthioadenosine. S-Adenosylmethioninamine + Putrescine <=> 5'-Methylthioadenosine + Spermidine (R01920, EC 2.5.1.16). Catalysed by spermidine synthase: PSHAb0034, speE (PSHAa2847), PSHAa0040, conserved protein of unknown function (PSHAa0173).
- 5'-Methylthioadenosine => 5-Methylthio-D-ribose. 5'-Methylthioadenosine + H2O <=> Adenine + 5-Methylthio-D-ribose (R01401, EC 3.2.2.9). Catalysed by adenosylhomocysteine nucleosidase: mtnN (PSHAa0547).
- 5'-Methylthioadenosine => S-Methyl-5-thio-D-ribose 1-phosphate. 5'-Methylthioadenosine + Orthophosphate <=> Adenine + S-Methyl-5-thio-D-ribose 1-phosphate (R01402, EC 2.4.2.28). Catalysed by purine-nucleoside/S-methyl-5'-thioadenosine phosphorylase / adenosine deaminase: PSHAa0934.
- S-Methyl-5-thio-D-ribulose 1-phosphate => 2,3-Diketo-5-methylthiopentyl-1-phosphate. S-Methyl-5-thio-D-ribulose 1-phosphate <=> 2,3-Diketo-5-methylthiopentyl-1-phosphate + H2O (R07392, EC 4.2.1.109). Catalysed by methylthioribulose-1-phosphate dehydratase: PSHAa2922.
- S-Adenosyl-L-homocysteine => S-Ribosyl-L-homocysteine. S-Adenosyl-L-homocysteine + H2O <=> S-Ribosyl-L-homocysteine + Adenine (R00194, EC 3.2.2.9). Catalysed by adenosylhomocysteine nucleosidase: mtnN.
- L-Methionine => Methanethiol. L-Methionine + H2O <=> Methanethiol + Ammonia + 2-Oxobutanoate (R00654, EC 4.4.1.11). Catalysed by methionine-gamma-lyase: mdeA (PSHAa2044).
- Methanethiol => L-Methionine. O-Acetyl-L-homoserine + Methanethiol <=> L-Methionine + Acetate (R00651, EC 2.5.1.49). Catalysed by O-acetylhomoserine (thiol)-lyase: PSHAb0477.
- L-Homoserine => O-Acetyl-L-homoserine. Acetyl-CoA + L-Homoserine <=> CoA + O-Acetyl-L-homoserine (R01776, EC 2.3.1.31). Catalysed by homoserine O-acetyltransferase/O-succinyltransferase: metX; homoserine O-succinyltransferase/O-acetyltransferase: metA.
- O-Acetyl-L-homoserine => L-Homocysteine. O-Acetyl-L-homoserine + Hydrogen sulfide <=> L-Homocysteine + Acetate (R01287, EC 2.5.1.49). Catalysed by O-acetylhomoserine (thiol)-lyase: PSHAb0477.
- O-Acetyl-L-homoserine => L-Homocysteine. O-Acetyl-L-homoserine + Thiosulfate + Thioredoxin + H+ <=> L-Homocysteine + Sulfite + Thioredoxin disulfide + Acetate (R02026). Catalysed by cystathionine gamma-synthase: metB; O-acetylhomoserine (thiol)-lyase: PSHAb0477.
- O-Acetyl-L-homoserine => L-Cystathionine. O-Acetyl-L-homoserine + L-Cysteine <=> L-Cystathionine + Acetate (R03217, EC 2.5.1.48). Catalysed by cystathionine gamma-synthase: metB.
- O-Succinyl-L-homoserine => 2-Oxobutanoate. O-Succinyl-L-homoserine + H2O <=> 2-Oxobutanoate + Succinate + Ammonia (R00999, EC 2.5.1.48). Catalysed by cystathionine gamma-synthase: metB.
- 2-Oxobutanoate <=> (S)-2-Aminobutanoate. (S)-2-Aminobutanoate + 2-Oxoglutarate <=> 2-Oxobutanoate + L-Glutamate (R10991, EC 2.6.1.42). Catalysed by branched-chain amino acid aminotransferase: ilvE (PSHAa1270).
- (S)-2-Aminobutanoate => gamma-L-Glutamyl-L-2-aminobutyrate. ATP + L-Glutamate + (S)-2-Aminobutanoate <=> ADP + Orthophosphate + gamma-L-Glutamyl-L-2-aminobutyrate (R10993, EC 6.3.2.2). Catalysed by glutamate---cysteine ligase: gshA (PSHAb0107), gshA (PSHAa0937).
- gamma-L-Glutamyl-L-2-aminobutyrate => Ophthalmate. ATP + gamma-L-Glutamyl-L-2-aminobutyrate + Glycine <=> ADP + Orthophosphate + Ophthalmate (R10994, EC 6.3.2.3). Catalysed by glutathione synthase: gshB (PSHAa2599).
- O-Succinyl-L-homoserine => L-Homocysteine. O-Succinyl-L-homoserine + Hydrogen sulfide <=> L-Homocysteine + Succinate (R01288, EC 2.5.1.48). Catalysed by cystathionine gamma-synthase: metB.
- L-Cysteine <=> Pyruvate. L-Cysteine + H2O <=> Hydrogen sulfide + Pyruvate + Ammonia (R00782, EC 4.4.1.13). Catalysed by cysteine-S-conjugate beta-lyase: metC.
- 3-Sulfino-L-alanine => 3-Sulfinylpyruvate. 3-Sulfino-L-alanine + 2-Oxoglutarate <=> 3-Sulfinylpyruvate + L-Glutamate (R02619, EC 2.6.1.1). Catalysed by aspartate aminotransferase: aspC (PSHAa0956).
- Mercaptopyruvate => Pyruvate. Mercaptopyruvate + Thioredoxin <=> Hydrogen sulfide + Pyruvate + Thioredoxin disulfide (R03105, EC 2.8.1.2). Catalysed by thiosulfate/3-mercaptopyruvate sulfurtransferase: sseA (PSHAa0459).
- L-Cysteine <=> Mercaptopyruvate. L-Cysteine + 2-Oxoglutarate <=> Mercaptopyruvate + Glutamate (R00896, EC 2.6.1.1). Catalysed by aspartate aminotransferase: aspC.
- L-Cysteate <=> 3-Sulfopyruvate. L-Cysteate + 2-Oxoglutarate <=> 3-Sulfopyruvate + L-Glutamate (R02433, EC 2.6.1.1). Catalysed by aspartate aminotransferase: aspC.
- L-Cystine => Thiocysteine. L-Cystine + H2O <=> Pyruvate + Ammonia + Thiocysteine (R02408, EC 4.4.1.13). Catalysed by cysteine-S-conjugate beta-lyase: metC.
- L-Serine => Dehydroalanine. L-Serine <=> Dehydroalanine + H2O (R00590, EC 4.3.1.17). Catalysed by L-serine dehydratase: sdaA (PSHAa1163).
- O-Phospho-L-serine <=> 3-Phosphonooxypyruvate. O-Phospho-L-serine + 2-Oxoglutarate <=> 3-Phosphonooxypyruvate + L-Glutamate (R04173, EC 2.6.1.52). Catalysed by phosphoserine aminotransferase: serC (PSHAa1422).
- 3-Phosphonooxypyruvate <=> 3-Phospho-D-glycerate. 3-Phospho-D-glycerate + NAD+ <=> 3-Phosphonooxypyruvate + NADH + H+ (R01513, EC 1.1.1.95). Catalysed by D-3-phosphoglycerate dehydrogenase / 2-oxoglutarate reductase: serA (PSHAa0666).
- O-Phospho-L-serine => L-Cysteine. O-Phospho-L-serine + Hydrogen sulfide <=> L-Cysteine + Orthophosphate (R07274, EC 2.5.1.47). Catalysed by cysteine synthase: cysK.
- 1-Aminocyclopropane-1-carboxylate => 2-Oxobutanoate. 1-Aminocyclopropane-1-carboxylate + H2O <=> 2-Oxobutanoate + Ammonia (R00997, EC 3.5.99.7). Catalysed by 1-aminocyclopropane-1-carboxylate deaminase: dcyD (PSHAa2700).
- L-Methionine S-oxide => L-Methionine. L-Methionine + Thioredoxin disulfide + H2O <=> L-Methionine S-oxide + Thioredoxin (R02025, EC 1.8.4.14). Catalysed by L-methionine (R)-S-oxide reductase: PSHAa1681, PSHAa0955.
- (2R)-3-Sulfolactate <=> 3-Sulfopyruvate. (2R)-3-Sulfolactate + NAD+ <=> 3-Sulfopyruvate + NADH + H+ (R07136, EC 1.1.1.37). Catalysed by malate dehydrogenase: mdh (PSHAa2658).

Modules complete in this genome
- Cysteine biosynthesis, serine => cysteine (M00021)
- Methionine biosynthesis, aspartate => homoserine => methionine (M00017)
